MetaCyc:traumatin and (Z)-3-hexen-1-yl acetate biosynthesis in an organism or community that the file does not name
Subsystem of Model Exported from COBRA Toolbox (emilpaulitz/PCM), a genome-scale metabolic model of an organism or community that the file does not name. It holds 3 reactions and 3 genes.

reaction | equation | compartment | EC | gene rule | PMID
13-lipoperoxidase | O2, oxygen [chloroplast] + [FA0101] FA 18:3(9Z,12Z,15Z) [chloroplastMembrane] + 0.381176 prot_G00061 [chloroplast] → [FA0200] FA 18:3;O2 [(9Z,11E,15Z)-(13S)-Hydroperoxyoctadeca-9,11,15-trienoate] [chloroplastMembrane] | several | 1.13.11.12 | ATIshikawa_1G60310 | -
13-lipoperoxidase | O2, oxygen [chloroplast] + [FA0101] FA 18:3(9Z,12Z,15Z) [chloroplastMembrane] + 0.382361 prot_G00118 [chloroplast] → [FA0200] FA 18:3;O2 [(9Z,11E,15Z)-(13S)-Hydroperoxyoctadeca-9,11,15-trienoate] [chloroplastMembrane] | several | 1.13.11.12 | ATIshikawa_1G64900 | -
13-lipoperoxidase | O2, oxygen [chloroplast] + [FA0101] FA 18:3(9Z,12Z,15Z) [chloroplastMembrane] + 0.372626 prot_G00809 [chloroplast] → [FA0200] FA 18:3;O2 [(9Z,11E,15Z)-(13S)-Hydroperoxyoctadeca-9,11,15-trienoate] [chloroplastMembrane] | several | 1.13.11.12 | ATIshikawa_3G41160 | -